A KEGG organism pathway
Organism: Ursus arctos (brown bear) (Eukaryotes > Animals > Mammals > Carnivora)
Projected from a reference pathway through KEGG orthologs, so not all of it need apply to this organism.

Reaction sequence 1:
Step 1: Glycerone phosphate <=> D-Glyceraldehyde 3-phosphate. D-Glyceraldehyde 3-phosphate <=> Glycerone phosphate (R01015, EC 5.3.1.1). Catalysed by triosephosphate isomerase (TIM): TPI1 (113257956).
Step 2: D-Glyceraldehyde 3-phosphate <=> 3-Phospho-D-glyceroyl phosphate. D-Glyceraldehyde 3-phosphate + Orthophosphate + NAD+ <=> 3-Phospho-D-glyceroyl phosphate + NADH + H+ (R01061, EC 1.2.1.12). Catalysed by glyceraldehyde 3-phosphate dehydrogenase (phosphorylating): 113241176, 113255572, GAPDH (113257977), 113262110, 130543483.
Step 3: 3-Phospho-D-glyceroyl phosphate <=> 3-Phospho-D-glycerate. ATP + 3-Phospho-D-glycerate <=> ADP + 3-Phospho-D-glyceroyl phosphate (R01512, EC 2.7.2.3). Catalysed by phosphoglycerate kinase: PGK1 (113242147), PGK2 (113261018).
Step 4: 3-Phospho-D-glycerate <=> 2-Phospho-D-glycerate. 2-Phospho-D-glycerate <=> 3-Phospho-D-glycerate (R01518, EC 5.4.2.11). Catalysed by 2,3-bisphosphoglycerate-dependent phosphoglycerate mutase: PGAM1 (113251781), PGAM2 (113257974).
Step 5: 2-Phospho-D-glycerate <=> Phosphoenolpyruvate. 2-Phospho-D-glycerate <=> Phosphoenolpyruvate + H2O (R00658, EC 4.2.1.11). Catalysed by enolase 1/2/3: ENO2 (113257953), ENO1 (113270547), ENO3 (113271065); enolase 4: ENO4 (113251973).
Step 6: Phosphoenolpyruvate => Pyruvate. ATP + Pyruvate <=> ADP + Phosphoenolpyruvate (R00200, EC 2.7.1.40). Catalysed by pyruvate kinase: PKM (113240937); pyruvate kinase isozymes R/L: PKLR (113245274).

Reaction sequence 2:
Step 1: Ammonia => Carbamoyl phosphate. 2 ATP + Ammonia + CO2 + H2O <=> 2 ADP + Orthophosphate + Carbamoyl phosphate (R00149, EC 6.3.4.16). Catalysed by carbamoyl-phosphate synthase (ammonia): CPS1 (113250504).
Step 2: Carbamoyl phosphate + L-Ornithine => L-Citrulline. Carbamoyl phosphate + L-Ornithine <=> Orthophosphate + L-Citrulline (R01398, EC 2.1.3.3). Catalysed by ornithine carbamoyltransferase: OTC (113265861).
Step 3: L-Citrulline + L-Aspartate => N-(L-Arginino)succinate. ATP + L-Citrulline + L-Aspartate <=> AMP + Diphosphate + N-(L-Arginino)succinate (R01954, EC 6.3.4.5). Catalysed by argininosuccinate synthase: ASS1 (113266522).
Step 4: N-(L-Arginino)succinate => L-Arginine + Fumarate. N-(L-Arginino)succinate <=> Fumarate + L-Arginine (R01086, EC 4.3.2.1). Catalysed by argininosuccinate lyase: ASL (113267748).
Step 5: L-Arginine => L-Ornithine + Urea. L-Arginine + H2O <=> L-Ornithine + Urea (R00551, EC 3.5.3.1). Catalysed by arginase: ARG2 (113248317), ARG1 (113259447).

Reaction sequence 3:
Step 1: Oxaloacetate + Acetyl-CoA => Citrate. Citrate + CoA <=> Acetyl-CoA + H2O + Oxaloacetate (R00351, EC 2.3.3.1). Catalysed by citrate synthase: CS (113256426).
Step 2: Citrate => Isocitrate. Citrate <=> cis-Aconitate + H2O (R01325, EC 4.2.1.3). Catalysed by aconitate hydratase: ACO2 (113241726), ACO1 (113260538). Then: Isocitrate <=> cis-Aconitate + H2O (R01900, EC 4.2.1.3). Catalysed by aconitate hydratase: ACO2, ACO1. Alternatively: Citrate <=> Isocitrate (R01324, EC 4.2.1.3). Catalysed by aconitate hydratase: ACO2, ACO1.
Step 3: Isocitrate => 2-Oxoglutarate. Isocitrate + NADP+ <=> Oxalosuccinate + NADPH + H+ (R01899, EC 1.1.1.42). Catalysed by isocitrate dehydrogenase: IDH1 (113250517), IDH2 (113263704). Then: Oxalosuccinate <=> 2-Oxoglutarate + CO2 (R00268, EC 1.1.1.42). Catalysed by isocitrate dehydrogenase: IDH1, IDH2. Alternatively: Isocitrate + NADP+ <=> 2-Oxoglutarate + CO2 + NADPH + H+ (R00267, EC 1.1.1.42). Catalysed by isocitrate dehydrogenase: IDH1, IDH2. Alternatively: Isocitrate + NAD+ <=> 2-Oxoglutarate + CO2 + NADH + H+ (R00709, EC 1.1.1.41). Catalysed by isocitrate dehydrogenase (NAD+): IDH3B (113258411), IDH3A (113263797), IDH3G (113264916).

Reaction sequence 4:
Step 1: 3-Phospho-D-glycerate <=> 3-Phosphonooxypyruvate. 3-Phospho-D-glycerate + NAD+ <=> 3-Phosphonooxypyruvate + NADH + H+ (R01513, EC 1.1.1.95). Catalysed by D-3-phosphoglycerate dehydrogenase / 2-oxoglutarate reductase: PHGDH (113244360).
Step 2: 3-Phosphonooxypyruvate <=> O-Phospho-L-serine. O-Phospho-L-serine + 2-Oxoglutarate <=> 3-Phosphonooxypyruvate + L-Glutamate (R04173, EC 2.6.1.52). Catalysed by phosphoserine aminotransferase: PSAT1 (113269827).
Step 3: O-Phospho-L-serine => L-Serine. O-Phospho-L-serine + H2O <=> L-Serine + Orthophosphate (R00582, EC 3.1.3.3). Catalysed by phosphoserine phosphatase: PSPH (113267735).

Reaction sequence 5:
Step 1: L-Glutamate => L-Glutamyl 5-phosphate. ATP + L-Glutamate <=> ADP + L-Glutamyl 5-phosphate (R00239, EC 2.7.2.11). Catalysed by delta-1-pyrroline-5-carboxylate synthetase: ALDH18A1 (113251756).
Step 2: L-Glutamyl 5-phosphate => L-Glutamate 5-semialdehyde. L-Glutamate 5-semialdehyde + Orthophosphate + NADP+ <=> L-Glutamyl 5-phosphate + NADPH + H+ (R03313, EC 1.2.1.41). Catalysed by delta-1-pyrroline-5-carboxylate synthetase: ALDH18A1.
Step 3: L-Glutamate 5-semialdehyde => (S)-1-Pyrroline-5-carboxylate. L-Glutamate 5-semialdehyde <=> (S)-1-Pyrroline-5-carboxylate + H2O (R03314). Non-enzymatic.
Step 4: (S)-1-Pyrroline-5-carboxylate => L-Proline. L-Proline + NADP+ <=> (S)-1-Pyrroline-5-carboxylate + NADPH + H+ (R01251, EC 1.5.1.2). Catalysed by pyrroline-5-carboxylate reductase: PYCR1 (113244492), PYCR3 (113247664), PYCR2 (113262916).

Reaction sequence 6:
Step 1: L-Serine + L-Homocysteine => L-Cystathionine. L-Serine + L-Homocysteine <=> L-Cystathionine + H2O (R01290, EC 4.2.1.22). Catalysed by cystathionine beta-synthase: CBS (113254145).
Step 2: L-Cystathionine => L-Cysteine. L-Cystathionine + H2O <=> L-Cysteine + Ammonia + 2-Oxobutanoate (R01001, EC 4.4.1.1). Catalysed by cystathionine gamma-lyase: CTH (113254538).

Reaction sequence 7 (genes listed for only part of it):
Step 1: D-Fructose 6-phosphate + D-Glyceraldehyde 3-phosphate <=> D-Erythrose 4-phosphate + D-Xylulose 5-phosphate (R01067, EC 2.2.1.1). Catalysed by transketolase: TKTL2 (113255505), TKT (113256977).
Step 2: D-Erythrose 4-phosphate + D-Fructose 6-phosphate <=> Sedoheptulose 7-phosphate + D-Glyceraldehyde 3-phosphate. Reaction R08575. No gene is listed for this step.
Step 3: Sedoheptulose 7-phosphate + D-Glyceraldehyde 3-phosphate <=> D-Ribose 5-phosphate + D-Xylulose 5-phosphate (R01641, EC 2.2.1.1). Catalysed by transketolase: TKTL2, TKT.
Step 4: D-Xylulose 5-phosphate <=> D-Ribulose 5-phosphate. D-Ribulose 5-phosphate <=> D-Xylulose 5-phosphate (R01529, EC 5.1.3.1). Catalysed by ribulose-phosphate 3-epimerase: RPE (113250510).
Step 5: D-Ribulose 5-phosphate <=> D-Ribose 5-phosphate. D-Ribose 5-phosphate <=> D-Ribulose 5-phosphate (R01056, EC 5.3.1.6). Catalysed by ribose 5-phosphate isomerase A: RPIA (113242784).

Further reactions:
* 3-Methyl-2-oxobutanoic acid <=> L-Valine. L-Valine + 2-Oxoglutarate <=> 3-Methyl-2-oxobutanoic acid + L-Glutamate (R01214, EC 2.6.1.42). Catalysed by branched-chain amino acid aminotransferase: BCAT2 (113243329), BCAT1 (113257794).
* (S)-3-Methyl-2-oxopentanoic acid <=> L-Isoleucine. L-Isoleucine + 2-Oxoglutarate <=> (S)-3-Methyl-2-oxopentanoic acid + L-Glutamate (R02199, EC 2.6.1.42). Catalysed by branched-chain amino acid aminotransferase: BCAT2, BCAT1.
* L-Homocysteine => L-Methionine. 5-Methyltetrahydrofolate + L-Homocysteine <=> Tetrahydrofolate + L-Methionine (R00946, EC 2.1.1.13). Catalysed by 5-methyltetrahydrofolate--homocysteine methyltransferase: MTR (113258942).
* L-Glutamate => N-Acetyl-L-glutamate. Acetyl-CoA + L-Glutamate <=> CoA + N-Acetyl-L-glutamate (R00259, EC 2.3.1.1). Catalysed by N-acetylglutamate synthase: NAGS (113265368).
* L-Threonine => 2-Oxobutanoate. L-Threonine <=> 2-Oxobutanoate + Ammonia (R00996, EC 4.3.1.19). Catalysed by L-serine/L-threonine ammonia-lyase: SDS (113266997), SDSL (113266998).
* L-Methionine => S-Adenosyl-L-methionine. Orthophosphate + Diphosphate + S-Adenosyl-L-methionine <=> ATP + L-Methionine + H2O (R00177, EC 2.5.1.6). Catalysed by S-adenosylmethionine synthetase: MAT2A (113243158), MAT1A (113259226), MAT2B (113264057).
* N-Acetylornithine => L-Ornithine. N-Acetylornithine + H2O <=> Acetate + L-Ornithine (R00669, EC 3.5.1.14). Catalysed by aminoacylase: ACY1 (113256935).
* D-Fructose 6-phosphate <=> D-Fructose 1,6-bisphosphate. ATP + D-Fructose 6-phosphate <=> ADP + D-Fructose 1,6-bisphosphate (R00756, EC 2.7.1.11). Catalysed by 6-phosphofructokinase 1: PFKP (113241114), PFKL (113252099), PFKM (113257678).
* D-Fructose 1,6-bisphosphate <=> D-Glyceraldehyde 3-phosphate. D-Fructose 1,6-bisphosphate <=> Glycerone phosphate + D-Glyceraldehyde 3-phosphate (R01068, EC 4.1.2.13). Catalysed by fructose-bisphosphate aldolase, class I: ALDOB (113260382), ALDOA (113267652), ALDOC (113269035).
* Phenylpyruvate => L-Phenylalanine. L-Phenylalanine + 2-Oxoglutarate <=> Phenylpyruvate + L-Glutamate (R00694, EC 2.6.1.1). Catalysed by aspartate aminotransferase, cytoplasmic: GOT1 (113251814), GOT1L1 (113261997); aspartate aminotransferase, mitochondrial: GOT2 (113252314).
* 3-(4-Hydroxyphenyl)pyruvate => L-Tyrosine. L-Tyrosine + 2-Oxoglutarate <=> 3-(4-Hydroxyphenyl)pyruvate + L-Glutamate (R00734, EC 2.6.1.1). Catalysed by aspartate aminotransferase, cytoplasmic: GOT1, GOT1L1; aspartate aminotransferase, mitochondrial: GOT2.
* D-Ribose 5-phosphate => 5-Phospho-alpha-D-ribose 1-diphosphate. ATP + D-Ribose 5-phosphate <=> AMP + 5-Phospho-alpha-D-ribose 1-diphosphate (R01049, EC 2.7.6.1). Catalysed by ribose-phosphate pyrophosphokinase: PRPS2 (113240731), PRPS1 (113241229), PRPS1L1 (113266377).
* Pyruvate => Oxaloacetate. ATP + Pyruvate + HCO3- <=> ADP + Orthophosphate + Oxaloacetate (R00344, EC 6.4.1.1). Catalysed by pyruvate carboxylase: PC (113244047).
* L-Aspartate <=> Oxaloacetate. L-Aspartate + 2-Oxoglutarate <=> Oxaloacetate + L-Glutamate (R00355, EC 2.6.1.1). Catalysed by aspartate aminotransferase, cytoplasmic: GOT1, GOT1L1; aspartate aminotransferase, mitochondrial: GOT2.
* L-Aspartate => L-Asparagine. ATP + L-Aspartate + L-Glutamine + H2O <=> AMP + Diphosphate + L-Asparagine + L-Glutamate (R00578, EC 6.3.5.4). Catalysed by asparagine synthase (glutamine-hydrolysing): ASNS (113260459).
* L-Glutamate => L-Glutamine. ATP + L-Glutamate + Ammonia <=> ADP + Orthophosphate + L-Glutamine (R00253, EC 6.3.1.2). Catalysed by glutamine synthetase: GLUL (113262718).
* L-Threonine <=> Glycine. L-Threonine <=> Glycine + Acetaldehyde (R00751, EC 4.1.2.48). Catalysed by threonine aldolase: 113244568.
* Glycine <=> L-Serine. 5,10-Methylenetetrahydrofolate + Glycine + H2O <=> Tetrahydrofolate + L-Serine (R00945, EC 2.1.2.1). Catalysed by glycine hydroxymethyltransferase: SHMT2 (113256389), SHMT1 (113271286).
* L-Serine => Pyruvate. L-Serine <=> Pyruvate + Ammonia (R00220, EC 4.3.1.17, 4.3.1.19). Catalysed by L-serine/L-threonine ammonia-lyase: SDS, SDSL.
* 2-Oxoglutarate <=> L-Glutamate. L-Alanine + 2-Oxoglutarate <=> Pyruvate + L-Glutamate (R00258, EC 2.6.1.2). Catalysed by alanine transaminase: GPT (113247624), GPT2 (113252205).
* (S)-1-Pyrroline-5-carboxylate => L-Proline. L-Proline + NAD+ <=> (S)-1-Pyrroline-5-carboxylate + NADH + H+ (R01248, EC 1.5.1.2). Catalysed by pyrroline-5-carboxylate reductase: PYCR1, PYCR3, PYCR2.
* L-Phenylalanine => L-Tyrosine. Tetrahydrobiopterin + L-Phenylalanine + Oxygen <=> Dihydrobiopterin + L-Tyrosine + H2O (R01795, EC 1.14.16.1). Catalysed by phenylalanine-4-hydroxylase: PAH (113256075).
* L-Leucine <=> 4-Methyl-2-oxopentanoate. L-Leucine + 2-Oxoglutarate <=> 4-Methyl-2-oxopentanoate + L-Glutamate (R01090, EC 2.6.1.42). Catalysed by branched-chain amino acid aminotransferase: BCAT2, BCAT1.

The pathway described above: Biosynthesis of amino acids - Ursus arctos (brown bear)
KEGG pathway uah01230
Class: Pathway map

This map presents a modular architecture of the biosynthesis pathways of twenty amino acids, which may be viewed as consisting of the core part and its extensions. The core part is the KEGG module for conversion of three-carbon compounds from glyceraldehyde-3P to pyruvate, together with the pathways around serine and glycine. This KEGG module is the most conserved one in the KEGG MODULE database and is found in almost all the completely sequenced genomes. The extensions are the pathways containing the reaction modules RM001, RM033, RM032, and RM002 for biosynthesis of branched-chain amino acids (left) and basic amino acids (bottom), and the pathways for biosynthesis of histidine and aromatic amino acids (top right). It is interesting to note that the so-called essential amino acids that cannot be synthesized in human and other organisms generally appear in these extensions. Furthermore, the bottom extension of basic amino acids appears to be most divergent containing multiple pathways for lysine biosynthesis and multiple gene sets for arginine biosynthesis.

Modules complete in this genome:
* Serine biosynthesis, glycerate-3P => serine (M00020)
* Urea cycle (M00029)
* Cysteine biosynthesis, homocysteine + serine => cysteine (M00338)
* Citrate cycle, first carbon oxidation, oxaloacetate => 2-oxoglutarate (M00010)
* Glycolysis, core module involving three-carbon compounds (M00002)
* PRPP biosynthesis, ribose-5P => PRPP (M00005)
* Proline biosynthesis, glutamate => proline (M00015)
* Arginine biosynthesis, ornithine => arginine (M00844)
